blankName (saracardoso/Metabolic_Models): Tyrosine metabolism
Organism: Homo sapiens
53 reactions and 40 genes.

1. MAR04681, EC 4.1.1.28
   H+ + phenylalanine => CO2 + phenethylamine  (cytosol)
   Genes: DDC Closed in the default model.

2. MAR04682, EC 1.4.3.4, 1.4.3.21
   H2O + O2 + phenethylamine => H+ + H2O2 + NH3 + phenylacetaldehyde  (cytosol)
   Genes: AOC1 or MAOB or AOC3 or AOC2 or MAOA Closed in the default model.

3. MAR04683, EC 1.2.1.5, 1.2.1.39
   H2O + NAD+ + phenylacetaldehyde => 2 H+ + NADH + phenylacetate  (cytosol)
   Genes: ALDH3B1 or ALDH3A1 or ALDH3B2 or ALDH1A3
   Evidence: PMID 15230339 Closed in the default model.

4. MAR04686, EC 1.2.1.5
   2 H+ + NADPH + phenylacetate => H2O + NADP+ + phenylacetaldehyde  (cytosol)
   Genes: ALDH3B1 or ALDH3A1 or ALDH3B2 or ALDH1A3
   Evidence: PMID 17379813, 18621017 Closed in the default model.

5. Formation of Tyraminium
   H+ + NADPH + O2 + phenethylamine => H2O + NADP+ + tyramine  (cytosol)
   Evidence: PMID 23683503 Closed in the default model.

6. MAR08535, EC 2.8.2.1
   PAPS + tyramine => H+ + PAP + tyramine-O-sulfate  (cytosol)
   Genes: SULT1A1 or SULT1A2 or SULT1A4 or SULT1A3 Closed in the default model.

7. Formation of Dopamine
   H+ + NADPH + O2 + tyramine => dopamine + H2O + NADP+  (cytosol)
   Evidence: PMID 23683503 Closed in the default model.

8. MAR07689, EC 2.8.2.1
   dopamine + PAPS => dopamine-3-O-sulfate + H+ + PAP  (cytosol)
   Genes: SULT1A1 or SULT1A2 or SULT1A4 or SULT1A3

9. Dopamine 4-O-Sulfotransferase, EC 2.8.2.1
   dopamine + PAPS => H+ + PAP + Dopamine 4-O-Sulphate  (cytosol)
   Genes: SULT1A1 or SULT1A3
   Evidence: PMID 23683503

10. Dopamine 4-O-Glucuronidation, EC 2.4.1.17
   dopamine + UDP-glucuronate => H+ + UDP + Dopamine-4-O-Glucuronide  (cytosol)
   Genes: (CHPF and CHSY1) or CSGALNACT1 or CSGALNACT2 or CHSY3
   Evidence: PMID 19116261 Closed in the default model.

11. Dopamine 3-O-Glucuronidation, EC 2.4.1.17
   dopamine + UDP-glucuronate => H+ + UDP + Dopamine-3-O-Glucuronide  (cytosol)
   Genes: (CHPF and CHSY1) or CSGALNACT1 or CSGALNACT2 or CHSY3
   Evidence: PMID 23683503 Closed in the default model.

12. Tyrosinase: Dopamine Oxidation, EC 1.14.18.1
   2 dopamine + O2 => 2 dopamine-O-quinone + 2 H2O  (cytosol)
   Genes: TYR
   Evidence: PMID 10563835 Closed in the default model.

13. Dopamine-O-Quinone Cysteine Addition
   cysteine + dopamine-O-quinone => 5-S-Cysteinyldopamine  (cytosol)
   Evidence: PMID 9952424 Closed in the default model.

14. MAR04702, EC 4.1.1.-
   homogentisate + NADPH + O2 => CO2 + gentisate aldehyde + H2O + NADP+  (cytosol)

15. MAR04703, EC 1.2.1.29
   gentisate aldehyde + H2O + NAD+ => 2,5-dihydroxybenzoate + 2 H+ + NADH  (cytosol)
   Genes: AOX1
   Evidence: PMID 11569919, 16143537 Closed in the default model.

16. MAR04704, EC 1.2.3.1
   gentisate aldehyde + H2O + O2 => 2,5-dihydroxybenzoate + H+ + H2O2  (cytosol)
   Genes: AOX1
   Evidence: PMID 11569919, 16143537

17. MAR07701, EC 1.11.1.-, 1.6.3.1
   H+ + NADPH + O2 => H2O2 + NADP+  (cytosol)
   Genes: DUOX1 or DUOX2 Closed in the default model.

18. MAR08094
   noradrenaline + PAPS => H+ + norepinephrine sulfate + PAP  (cytosol)
   Genes: SULT1A3

19. MAR08529, EC 1.4.3.6, 1.4.3.21, 1.4.3.22
   H2O + methylamine + O2 => formaldehyde + H+ + H2O2 + NH3  (cytosol)
   Genes: AOC1 or AOC3 or AOC2 Closed in the default model.

20. MAR03935, EC 4.4.1.22
   formaldehyde + GSH <=> hydroxymethylglutathione  (cytosol)
   Genes: HMGCL

21. MAR08530, EC 1.1.1.1
   formaldehyde + GSH + NAD+ => formylglutathione + H+ + NADH  (cytosol)
   Genes: ADHFE1 or ADH6 or ADH1A or ADH7 or ADH1B or ADH5 or ADH4 or ADH1C Closed in the default model.

22. MAR08534, EC 2.8.2.1
   PAPS + triiodothyronine => 3,5,3-triiodothyronine-4-sulfate + H+ + PAP  (cytosol)
   Genes: SULT1A1 or SULT1A2 or SULT1A4 or SULT1A3 Closed in the default model.

23. MAR08537, EC 1.14.16.2
   O2 + tetrahydrobiopterin + tyrosine => 4alpha-hydroxytetrahydrobiopterin + L-dopa  (cytosol)
   Genes: TH Closed in the default model.

24. MAR08542, EC 1.14.18.1
   2 L-dopa + O2 => 2 H2O + 2 L-dopaquinone  (cytosol)
   Genes: TYR Closed in the default model.

25. MAR08541, EC 1.14.18.1
   O2 + 2 tyrosine => 2 L-dopa  (cytosol)
   Genes: TYR Closed in the default model.

26. Methylamine Oxidase, EC 1.4.3.6
   H2O + methylamine + O2 => formaldehyde + H2O2 + NH4+  (cytosol)
   Genes: AOC1 or AOC3 or AOC2
   Evidence: PMID 11136547, 14715500, 9131641 Closed in the default model.

27. Acetylation of Tyrosine, EC 2.3.1.1
   acetyl-CoA + tyrosine => CoA + H+ + N-Acetyl-Tyrosine  (mitochondria)
   Evidence: PMID 7705801, 2507878, 11005799 Closed in the default model.

28. Alternative Route for Formation of Succinylacetone, from Fumarylacetoacetate
   fumarylacetoacetate + H+ + NADH => NAD+ + Succinyl-Acetoacetate  (cytosol)
   Evidence: PMID 270706, 8790725, 12052898, 16448836, 7246125, 8776026 Closed in the default model.

29. Alternative Route for Formation of Succinylacetone, from Succinyl-Acetoacetate
   H+ + Succinyl-Acetoacetate => CO2 + Succinylacetone  (cytosol)
   Evidence: PMID 270706, 8790725, 12052898, 16448836, 7246125, 8776026

30. Alternative Route for Formation of Succinylacetone, from Maleylacetoacetate
   4-maleylacetoacetate + H+ + NADH => NAD+ + Succinyl-Acetoacetate  (cytosol)
   Evidence: PMID 270706, 8790725, 12052898, 16448836, 7246125, 8776026

31. Formation of Vanilpyruvic Acid from Vanilalanine, EC 2.6.1.2
   3-O-methyldopa + AKG => glutamate + Vanilpyruvic Acid  (cytosol)
   Genes: GPT2 or GPT Closed in the default model.

32. Formation of Vanil-Lactate
   H+ + NADH + Vanilpyruvic Acid => NAD+ + Vanil-Lactate  (cytosol) Closed in the default model.

33. Acetylation of 3-Methoxy-Tyrosine
   acetyl-CoA + 3-O-methyldopa => CoA + H+ + N-Acetylvanilalanine  (mitochondria) Closed in the default model.

34. 3, 4-Dihydroxyphenylethanol:NADP+ Reductase, EC 1.1.1.2
   3,4-dihydroxyphenylacetaldehyde + H+ + NADPH => NADP+ + 3,4-Dihydroxyphenylethanol  (cytosol)
   Genes: AKR1A1
   Evidence: PMID 10797558

35. Gamma-Glutamyltransferase, EC 2.3.2.2
   H2O + 5-S-glutathionyl-L-dopa => glutamate + 5-S-Cysteinylglycine Dopa  (extracellular)
   Genes: GGT5
   Evidence: PMID 9195564 Closed in the default model.

36. Cysteinylglycine Dipeptidase
   H2O + 5-S-Cysteinylglycine Dopa => glycine + 5-S-cysteinyldopa  (extracellular)
   Evidence: PMID 9195564 Closed in the default model.

37. MAR04685, EC 1.2.1.5, 1.2.1.39
   H2O + NAD+ + phenylacetaldehyde => 2 H+ + NADH + phenylacetate  (mitochondria)
   Genes: ALDH3B1 or ALDH3A1 or ALDH3B2 or ALDH1A3
   Evidence: PMID 15230339 Closed in the default model.

38. MAR04687, EC 1.2.1.5
   2 H+ + NADPH + phenylacetate => H2O + NADP+ + phenylacetaldehyde  (mitochondria)
   Genes: ALDH3B1 or ALDH3A1 or ALDH3B2 or ALDH1A3
   Evidence: PMID 17379813, 18621017 Closed in the default model.

39. MAR06988, EC 1.11.1.8
   2 H+ + H2O2 + 2 iodide => 2 H2O + iodine  (cytosol)
   Genes: TPO

40. MAR08543, EC 1.11.1.8
   3-iodo-L-tyrosine + iodine => 3,5-diiodo-L-tyrosine + H+ + iodide  (cytosol)
   Genes: TPO

41. MAR08544, EC 1.11.1.8
   iodine + tyrosine => 3-iodo-L-tyrosine + H+ + iodide  (cytosol)
   Genes: TPO

42. MAR08533, EC 1.14.18.1
   2 2-carboxy-2,3-dihydro-5,6-dihydroxyindole + O2 => 2 H2O + 2 L-dopachrome  (cytosol)
   Genes: TYR Closed in the default model.

43. MAR09733
   H+ + L-dopachrome => CO2 + 5,6-dihydroxyindole  (cytosol) Closed in the default model.

44. MAR09734, EC 1.14.18.1
   O2 + 2 5,6-dihydroxyindole => 2 H2O + 2 indole-5,6-quinone  (cytosol)
   Genes: TYR Closed in the default model.

45. MAR08540
   5,6-dihydroxyindole-2-carboxylate + O2 + indole-5,6-quinone => H2O + eumelanin  (cytosol) Closed in the default model.

46. RE3198C
   H+ + L-dopachrome + NADH => 2-carboxy-2,3-dihydro-5,6-dihydroxyindole + NAD+  (cytosol)
   Evidence: PMID 11744399 Closed in the default model.

47. L-Dopachrome Decarboxylation
   H+ + L-dopachrome => CO2 + dopaminochrome  (cytosol)
   Evidence: PMID 23683503 Closed in the default model.

48. 2, 3-Dihydro-1H-Indole-5, 6-Dione Tautomerization
   2,3-Dihydro-1H-Indole-5,6-Dione <=> dopaminochrome  (cytosol)

49. Tyrosinase: 5, 6-Dihydroxyindole Oxygen Oxidoreductase, EC 1.14.18.1
   2 dopaminochrome + O2 => 2 H2O + 2 indole-5,6-quinone  (cytosol)
   Genes: TYR
   Evidence: PMID 24548101 Closed in the default model.

50. Leukoaminochrome Autoxidation
   leukoaminochrome + O2 => H2O2 + 2,3-Dihydro-1H-Indole-5,6-Dione  (cytosol)
   Evidence: PMID 22966478

51. Dt-Diaphorase: NADP Quinone Oxireductase
   H+ + NADPH + 2,3-Dihydro-1H-Indole-5,6-Dione => leukoaminochrome + NADP+  (cytosol)
   Genes: NQO1
   Evidence: PMID 22966478 Closed in the default model.

52. Dt-Diaphorase: NAD Quinone Oxireductase
   H+ + NADH + 2,3-Dihydro-1H-Indole-5,6-Dione => leukoaminochrome + NAD+  (cytosol)
   Genes: NQO1
   Evidence: PMID 22966478 Closed in the default model.

53. 2, 3-Dihydro-1H-Indole-5, 6-Dione Glutathione Conjugation, EC 2.5.1.18
   GSH + 2,3-Dihydro-1H-Indole-5,6-Dione => 4-S-Glutathionyl-5,6-Dihydroxyindoline  (cytosol)
   Genes: GSTM2
   Evidence: PMID 24548101 Closed in the default model.